One subsystem of Model Exported from COBRA Toolbox (Ampholyt/ppa-yli-comparison), a genome-scale metabolic model of Yarrowia lipolytica CLIB122: 9 reactions and 9 genes.

1. sulfate adenylyltransferase, EC 2.7.7.4
   ATP + H + Sulfate → Adenosine 5 phosphosulfate + Diphosphate  (cytoplasm)
   Genes: YALI0B08184g

2. adenylyl sulfate kinase, EC 2.7.1.25
   Adenosine 5 phosphosulfate + ATP → ADP + H + 3 Phosphoadenylyl sulfate  (cytoplasm)
   Genes: YALI0E00418g

3. phosphoadenylyl sulfate reductase thioredoxin, EC 1.8.4.8
   3 Phosphoadenylyl sulfate + Reduced_thioredoxin → 2 H + Adenosine 3 5 bisphosphate + Sulfite + Oxidized_thioredoxin  (cytoplasm)
   Genes: YALI0B08140g

4. 3 5 bisphosphate nucleotidase, EC 3.1.3.7, 3.1.3.97
   H2O + Adenosine 3 5 bisphosphate → AMP + Phosphate  (cytoplasm)
   Genes: YALI0F27665g

5. sulfite reductase NADPH2, EC 1.8.1.2
   5 H + 3 Nicotinamide adenine dinucleotide phosphate reduced + Sulfite → 3 H2O + Hydrogen_sulfide + 3 NADP+  (cytoplasm)
   Genes: YALI0D11176g or YALI0E16368g

6. cysteine synthase, EC 2.5.1.47, 2.5.1.65
   O Acetyl L serine + Hydrogen_sulfide → Acetate + L_Cysteine + H  (cytoplasm)
   Genes: YALI0E08536g

7. Cysteinyl tRNA synthetase, EC 6.1.1.15, 6.1.1.16
   ATP + L_Cysteine + tRNA Cys → AMP + L Cysteinyl tRNA Cys + Diphosphate  (cytoplasm)
   Genes: YALI0D15268g

8. sulfate adenylyltransferase ADP, EC 2.7.7.5
   ADP + H + Sulfate ⇌ Adenosine 5 phosphosulfate + Phosphate  (cytoplasm)
   Genes: YALI0F30349g

9. serine O acetyltransferase irreversible
   Acetyl_CoA + L_Serine → O Acetyl L serine + Coenzyme_A  (cytoplasm)

Subsystem: Cysteine Metabolism